Microcystis_aeruginosa_PCC_9809_net_KBase_model (jackmeersman/ComputationalBiologyResearch): Alanine, aspartate and glutamate metabolism
Organism: Microcystis aeruginosa PCC 9809
15 reactions and 25 genes.
The model file names no subsystems; reactions are grouped by the subsystem or pathway that their identifiers have in BiGG, VMH, KEGG or MetaCyc, so a group may be only a fragment of its pathway.

1. Succinate-semialdehyde:NADP+ oxidoreductase (rxn00509_c0), EC 1.2.1.16, 1.2.1.79
   H2O + NADP + 4-Oxobutanoate => NADPH + Succinate + 2 H+  (cytosol_0)
   Genes: kb|g.24956.CDS.4843

2. L-Aspartic acid:oxygen oxidoreductase (deaminating) (rxn00262_c0), EC 1.4.3.16, 1.4.3.2
   H2O + O2 + L-Aspartate => NH3 + H2O2 + Oxaloacetate  (cytosol_0)
   Genes: kb|g.24956.CDS.1549

3. L-Aspartate:2-oxoglutarate aminotransferase (rxn00260_c0), EC 2.6.1.1
   2-Oxoglutarate + L-Aspartate <=> L-Glutamate + Oxaloacetate  (cytosol_0)
   Genes: kb|g.24956.CDS.1732 or kb|g.24956.CDS.2912 or kb|g.24956.CDS.2773 or kb|g.24956.CDS.3785 or kb|g.24956.CDS.2460 or kb|g.24956.CDS.4926 or kb|g.24956.CDS.1913

4. L glutamine D fructose 6 phosphate isomerase deaminating (rxn00555_c0), EC 2.6.1.16
   L-Glutamine + D-fructose-6-phosphate <=> L-Glutamate + D-Glucosamine phosphate  (cytosol_0)
   Genes: kb|g.24956.CDS.710

5. S 1 pyrroline 5 carboxylate NAD oxidoreductase (rxn00503_c0), EC 1.5.1.12
   2 H2O + NAD + 1-Pyrroline-5-carboxylate <=> NADH + L-Glutamate + H+  (cytosol_0)
   Genes: kb|g.24956.CDS.270

6. L-Glutamate:ammonia ligase (ADP-forming) (rxn00187_c0), EC 6.3.1.2
   ATP + NH3 + L-Glutamate => ADP + Phosphate + L-Glutamine + H+  (cytosol_0)
   Genes: ((kb|g.24956.CDS.517)) or ((kb|g.24956.CDS.3331))

7. L-Glutamine amidohydrolase (rxn00189_c0), EC 3.5.1.2, 3.5.1.38, 6.3.5.4
   H2O + L-Glutamine => NH3 + L-Glutamate  (cytosol_0)
   Genes: ((kb|g.24956.CDS.1960 or kb|g.24956.CDS.1316)) or ((kb|g.24956.CDS.3547))

8. L-Glutamate:NADP+ oxidoreductase (deaminating) (rxn00184_c0), EC 1.4.1.3, 1.4.1.4
   H2O + NADP + L-Glutamate <=> NADPH + NH3 + 2-Oxoglutarate + H+  (cytosol_0)
   Genes: kb|g.24956.CDS.615

9. L-Glutamate:NADP+ oxidoreductase (transaminating) (rxn00085_c0), EC 1.4.1.13
   NADP + 2 L-Glutamate <=> NADPH + 2-Oxoglutarate + L-Glutamine + H+  (cytosol_0)
   Genes: (kb|g.24956.CDS.334) and (kb|g.24956.CDS.3034)

10. L glutamate 1 carboxy lyase 4 aminobutanoate forming (rxn00194_c0), EC 4.1.1.15
   L-Glutamate + H+ => CO2 + GABA  (cytosol_0)
   Genes: kb|g.24956.CDS.5194

11. Succinate-semialdehyde:NAD+ oxidoreductase (rxn00508_c0), EC 1.2.1.16, 1.2.1.24
   H2O + NAD + 4-Oxobutanoate => NADH + Succinate + 2 H+  (cytosol_0)
   Genes: kb|g.24956.CDS.4843

12. Carbon dioxide ammonia ligase ADP forming carbamate phosphorylating (rxn00113_c0), EC 6.3.4.16, 6.3.4.16-
   H2O + 2 ATP + CO2 + NH3 <=> 2 ADP + Phosphate + 3 H+ + Carbamoylphosphate  (cytosol_0)
   Genes: kb|g.24956.CDS.3417

13. L-Alanine:NAD+ oxidoreductase (deaminating) (rxn00278_c0), EC 1.4.1.1
   H2O + NAD + L-Alanine <=> NADH + NH3 + Pyruvate + H+  (cytosol_0)
   Genes: kb|g.24956.CDS.5269

14. L-Citrulline:L-aspartate ligase (AMP-forming) (rxn01434_c0), EC 6.3.4.5
   ATP + L-Aspartate + Citrulline <=> PPi + AMP + 2 H+ + L-Argininosuccinate  (cytosol_0)
   Genes: kb|g.24956.CDS.2288

15. 2 Nomega L argininosuccinate arginine lyase fumarate forming (rxn00802_c0), EC 4.3.2.1
   L-Argininosuccinate <=> L-Arginine + Fumarate  (cytosol_0)
   Genes: kb|g.24956.CDS.3284 or kb|g.24956.CDS.3398